A KEGG organism pathway
Organism: Methanococcus maripaludis C5 (Prokaryotes > Archaea > Methanobacteriota > Methanococcus)
Derived from the reference map by orthology, which does not show that the pathway is active here.

## Reactions
- 2,4-Diamino-6-nitrotoluene <=> 2,4-Diamino-6-hydroxylaminotoluene (R08034, EC 1.2.7.1). Catalysed by pyruvate ferredoxin oxidoreductase alpha subunit: MmarC5_0072; pyruvate ferredoxin oxidoreductase beta subunit: MmarC5_0073; pyruvate ferredoxin oxidoreductase delta subunit: MmarC5_0071; pyruvate ferredoxin oxidoreductase gamma subunit: MmarC5_0070; anaerobic carbon-monoxide dehydrogenase iron sulfur subunit: MmarC5_0074, MmarC5_0075.

## Compounds on the reference map, across all species
4-Cresol; (S)-Methylmalonate semialdehyde; 2,4-Dinitrotoluene; 2,4-Diaminotoluene; Trinitrotoluene; 4-Hydroxylamino-2,6-dinitrotoluene; 2-Hydroxylamino-4,6-dinitrotoluene; 4-Amino-2,6-dinitrotoluene; 2-Amino-4,6-dinitrotoluene; 2,4-Diamino-6-nitrotoluene; 2,6-Diamino-4-nitrotoluene; 2-Amino-4-nitrotoluene; 2,4-Diamino-6-hydroxylaminotoluene; 2,4,6-Triaminotoluene; 2,4,6-Trihydroxytoluene; 2,4-Dihydroxylamino-6-nitrotoluene; 4-Amino-2-hydroxylamino-6-nitrotoluene; 4,4',6,6'-Tetranitro-2,2'-azoxytoluene; 2,4',6,6'-Tetranitro-2',4-azoxytoluene; 2,2',6,6'-Tetranitro-4,4'-azoxytoluene; 2-Amino-5-hydroxyl-4-hydroxylamino-6-nitrotoluene; 4-Acetamido-2-amino-6-nitrotoluene; 4-Methyl-5-nitrocatechol; 2-Hydroxy-5-methylquinone; 2,4,5-Trihydroxytoluene; cis,cis-2,4-Dihydroxy-5-methyl-6-oxo-2,4-hexadienoate; 4-Amino-2-nitrotoluene

The pathway described above: Nitrotoluene degradation - Methanococcus maripaludis C5
KEGG pathway mmq00633
Class: Metabolism > Xenobiotics biodegradation and metabolism

## Related pathways
- Valine, leucine and isoleucine degradation
